One subsystem of KBase model GCF_000092905.1, a genome-scale metabolic model of Kyrpidia tusciae DSM 2912: 3 reactions and 2 genes.
The model file names no subsystems; reactions are grouped by the subsystem or pathway that their identifiers have in BiGG, VMH, KEGG or MetaCyc, so a group may be only a fragment of its pathway.

- APS + trdrd → AMP + H+ + Sulfite + trdox in the cytosol. AMP,sulfite:thioredoxin-disulfide oxidoreductase(adenosine-5'-phosphosulfate-forming) (EC 1.8.4.10), encoded by BTUS_RS01000.
- 3 H2O + 3 NADP + H2S ⇌ 3 NADPH + 3 H+ + Sulfite in the cytosol. hydrogen-sulfide:NADP+ oxidoreductase (EC 1.8.1.2, 1.8.2.2), encoded by BTUS_RS05695.
- 3-phosphoadenylylsulfate + trdrd → Adenosine 3-5-bisphosphate + H+ + Sulfite + trdox in the cytosol. adenosine 3',5'-bisphosphate,sulfite:oxidized-thioredoxin oxidoreductase (3'-phosphoadenosine-5'-phosphosulfate -forming) (EC 1.8.4.8), encoded by BTUS_RS01000.

Subsystem: Sulfur metabolism